Path2Models BMID000000140737: genome-scale metabolic model of Prosthecochloris vibrioformis (strain DSM 265)
Generated automatically from KEGG and MetaCyc with the SuBliMinaL Toolbox for the Path2Models project (PMID 24180668). The file also holds 1474 placeholder transport steps without genes, one for each metabolite, which are not listed.

The model has 1452 reactions, 2885 metabolites and 1004 genes. Metabolites by compartment: intracellular 1426, extracellular 1426, biomass 33.
The model assigns no subsystems; reactions are grouped by the KEGG pathway of their KEGG reaction, so a group may be only a fragment of its pathway. Arrows are two-way because the pipeline did not curate directions.

Subsystems (reactions, genes):
- Reactions with no subsystem: 580, 290
- Purine metabolism: 80, 80
- Pyrimidine metabolism: 73, 58
- Porphyrin and chlorophyll metabolism: 62, 81
- Fatty acid biosynthesis: 43, 11
- Glycolysis / Gluconeogenesis: 39, 40
- Pyruvate metabolism: 36, 40
- Arginine and proline metabolism: 32, 39
- Amino sugar and nucleotide sugar metabolism: 30, 36
- Carotenoid biosynthesis: 30, 10
- Phenylalanine, tyrosine and tryptophan biosynthesis: 29, 40
- Cysteine and methionine metabolism: 27, 32
- Citrate cycle (TCA cycle): 26, 33
- Alanine, aspartate and glutamate metabolism: 26, 34
- Aminoacyl-tRNA biosynthesis: 25, 45
- Carbon fixation pathways in prokaryotes: 24, 43
- Valine, leucine and isoleucine biosynthesis: 24, 21
- Folate biosynthesis: 23, 22
- Glycine, serine and threonine metabolism: 22, 31
- One carbon pool by folate: 22, 19
- Carbon fixation in photosynthetic organisms: 21, 30
- Pantothenate and CoA biosynthesis: 20, 26
- Methane metabolism: 19, 27
- Terpenoid backbone biosynthesis: 18, 24
- Lipopolysaccharide biosynthesis: 17, 27
- Nicotinate and nicotinamide metabolism: 17, 18
- Fructose and mannose metabolism: 16, 22
- Glyoxylate and dicarboxylate metabolism: 16, 25
- Lysine biosynthesis: 16, 20
- Biotin metabolism: 16, 15
- Pentose phosphate pathway: 15, 29
- Ubiquinone and other terpenoid-quinone biosynthesis: 14, 15
- Peptidoglycan biosynthesis: 14, 21
- Starch and sucrose metabolism: 12, 14
- Valine, leucine and isoleucine degradation: 12, 8
- Glycerophospholipid metabolism: 12, 22
- Nitrogen metabolism: 11, 26
- Riboflavin metabolism: 11, 11
- Histidine metabolism: 10, 18
- Thiamine metabolism: 10, 12
- Galactose metabolism: 9, 8
- Propanoate metabolism: 9, 13
- Sulfur metabolism: 9, 16
- Tyrosine metabolism: 8, 8
- Butanoate metabolism: 8, 13
- Selenocompound metabolism: 8, 8
- Vitamin B6 metabolism: 8, 6
- Phenylalanine metabolism: 7, 8
- D-Glutamine and D-glutamate metabolism: 6, 15
- Streptomycin biosynthesis: 6, 13
- Glutathione metabolism: 5, 6
- Biosynthesis of unsaturated fatty acids: 5, 4
- C5-Branched dibasic acid metabolism: 5, 9
- Inositol phosphate metabolism: 4, 5
- Taurine and hypotaurine metabolism: 4, 5
- Polyketide sugar unit biosynthesis: 4, 10
- Chloroalkane and chloroalkene degradation: 4, 6
- Lipoic acid metabolism: 4, 2
- Lysine degradation: 4, 1
- Fatty acid degradation: 3, 6
- Cyanoamino acid metabolism: 3, 4
- Glucosinolate biosynthesis: 3, 2
- Retinol metabolism: 3, 4
- Benzoate degradation: 3, 1
- Pentose and glucuronate interconversions: 2, 5
- Novobiocin biosynthesis: 2, 4
- Isoquinoline alkaloid biosynthesis: 2, 2
- Tropane, piperidine and pyridine alkaloid biosynthesis: 2, 3
- beta-Alanine metabolism: 2, 4
- D-Alanine metabolism: 2, 4
- Glycerolipid metabolism: 2, 6
- Naphthalene degradation: 2, 2
- Monoterpenoid biosynthesis: 2, 0
- Dioxin degradation: 2, 1
- Steroid biosynthesis: 2, 1
- Sesquiterpenoid and triterpenoid biosynthesis: 2, 1
- Tryptophan metabolism: 2, 2
- Ascorbate and aldarate metabolism: 1, 3
- Biosynthesis of siderophore group nonribosomal peptides: 1, 2
- Benzoxazinoid biosynthesis: 1, 4
- Butirosin and neomycin biosynthesis: 1, 1
- Biosynthesis of vancomycin group antibiotics: 1, 3
- Tetracycline biosynthesis: 1, 4
- Aflatoxin biosynthesis: 1, 4
- Chlorocyclohexane and chlorobenzene degradation: 1, 1
- Fatty acid elongation: 1, 1
- Zeatin biosynthesis: 1, 1
- N-Glycan biosynthesis: 1, 1
- Biosynthesis of ansamycins: 1, 2
- Aminobenzoate degradation: 1, 1
- Phosphonate and phosphinate metabolism: 1, 1
- Nitrotoluene degradation: 1, 2
- Toluene degradation: 1, 1
- Styrene degradation: 1, 1
- Xylene degradation: 1, 1

Biomass reaction BIOMASS_REACTION: glycine + L-tyrosine zwitterion + L-aspartate(1-) + L-lysinium(1+) + L-threonine zwitterion + L-isoleucine zwitterion + L-leucine zwitterion + L-valine zwitterion + L-argininium(1+) + L-asparagine zwitterion + glutamate(1-) + L-glutamine zwitterion + L-proline + L-histidine zwitterion + L-alanine zwitterion + L-serine + L-cysteine zwitterion + L-methionine zwitterion + L-phenylalanine + L-tryptophan zwitterion + AMP + GMP(3-) + CMP + UMP(2-) + dAMP + dGMP(2-) + dCMP(2-) + dTMP + glycogen + ATP => ADP + phosphate + biomass